One subsystem of EMBL GEMs Clostridium acetobutylicum ATCC 824, a genome-scale metabolic model of Clostridium acetobutylicum ATCC 824: 12 reactions and 8 genes.
The model file names no subsystems; reactions are grouped by the subsystem or pathway that their identifiers have in BiGG, VMH, KEGG or MetaCyc, so a group may be only a fragment of its pathway.

1. Alpha amylase, EC 3.2.1.1
   Starch => Dextrin  (extracellular space)
   Genes: NP_149331.1

2. Aldehyde dehydrogenase  propanal  NAD
   H2O + NAD+ + Propanal => 2 H+ + NADH + Propionate (n-C3:0)  (cytosol)
   Genes: NP_350239.1

3. Aldehyde dehydrogenase  aminoacetaldehyde  NAD
   H2O + NAD+ + Aminoacetaldehyde => Glycine + H+ + NADH  (cytosol)
   Genes: NP_350239.1

4. Arabinose reductase, EC 1.1.1.2, 1.1.1.21
   L-Arabinose + H+ + NADPH <=> NADP+ + L Arabinitol  (cytosol)
   Genes: NP_348579.1

5. Beta glucosidase  cellobiose, EC 3.2.1.21, 3.2.1.74
   H2O + Cellobiose => 2 D-Glucose  (extracellular space)
   Genes: NP_347379.1

6. Beta glucosidase  methyl alpha D glucoside, EC 3.2.1.21
   H2O + Alpha Methyl D glucoside => D-Glucose + Methanol  (extracellular space)
   Genes: NP_347379.1

7. Beta glucosidase, EC 3.2.1.21
   H2O + Beta Methylglucoside => D-Glucose + Methanol  (extracellular space)
   Genes: NP_347379.1

8. Glyoxalate carboligase, EC 4.1.1.47
   2 Glyoxylate + H+ => CO2 + 2 Hydroxy 3 oxopropanoate  (cytosol)

9. 2 hydroxy 3 oxopropionate reductase  NAD, EC 1.1.1, 1.1.1.60
   (R)-Glycerate + NAD+ <=> H+ + NADH + 2 Hydroxy 3 oxopropanoate  (cytosol)
   Genes: NP_349934.1

10. Alpha N arabinofuranosidase
   3 H2O + Alpha L Arabinan => 3 L-Arabinose  (extracellular space)
   Genes: NP_350026.1

11. B phosphoglucomutase, EC 5.4.2.6
   Beta D glucose 6 phosphate <=> Beta D Glucose 1 phosphate  (cytosol)
   Genes: NP_349221.1

12. Salicin 6 phosphate glucohydrolase, EC 3.2.1.86
   H2O + Salicin 6-phosphate => D-Glucose 6-phosphate + 2 Hydroxymethyl phenol  (cytosol)
   Genes: NP_348033.1

Subsystem: Carbohydrates and related molecules